Cardiolipin Biosynthesis CL(i-12:0/i-24:0/18:2(9Z,11Z)/i-24:0) (SMP0054633, PW055541)

Organism: Homo sapiens
Category: Disease

Summary:
Cardiolipin (CL) is an important component of the inner mitochondrial membrane where it constitutes about 20% of the total lipid composition. It is essential for the optimal function of numerous enzymes that are involved in mitochondrial energy metabolism. (Wikipedia) Cardiolipin biosynthesis occurs mainly in the mitochondria, but there also exists an alternative synthesis route for CDP-diacylglycerol that takes place in the endoplasmic reticulum. This second route may supplement this pathway. All membrane-localized enzymes are coloured dark green in the image. First, dihydroxyacetone phosphate (or glycerone phosphate) from glycolysis is used by the cytosolic enzyme glycerol-3-phosphate dehydrogenase [NAD(+)] to synthesize sn-glycerol 3-phosphate. Second, the mitochondrial outer membrane enzyme glycerol-3-phosphate acyltransferase esterifies an acyl-group to the sn-1 position of sn-glycerol 3-phosphate to form 1-acyl-sn-glycerol 3-phosphate (lysophosphatidic acid or LPA). Third, the enzyme 1-acyl-sn-glycerol-3-phosphate acyltransferase converts LPA into phosphatidic acid (PA or 1,2-diacyl-sn-glycerol 3-phosphate) by esterifying an acyl-group to the sn-2 position of the glycerol backbone. PA is then transferred to the inner mitochondrial membrane to continue cardiolipin synthesis. Fourth, magnesium-dependent phosphatidate cytidylyltransferase catalyzes the conversion of PA into CDP-diacylglycerol. Fifth, CDP-diacylglycerol--glycerol-3-phosphate 3-phosphatidyltransferase synthesizes phosphatidylglycerophosphate (PGP). Sixth, phosphatidylglycerophosphatase and protein-tyrosine phosphatase dephosphorylates PGP to form phosphatidylglycerol (PG). Last, cardiolipin synthase catalyzes the synthesis of cardiolipin by transferring a phosphatidyl group from a second CDP-diacylglycerol to PG. It requires a divalent metal cation cofactor. Newly synthesized cardiolipins undergo remodeling, a process carried out by the enzyme tafazzin. A mutated tafazzin gene disrupts this post-synthetic remodeling and causes Barth syndrome (BTHS), an X-linked human disease (PMID: 16973164). BTHS patients seem to lack acyl specificity and consequently, many potential cardiolipin species can exist (PMID: 16226238).

Reactions and transport:
1. NADH + Dihydroxyacetone phosphate + Hydrogen Ion => NAD + Glycerol 3-phosphate; enzyme: Glycerol-3-phosphate dehydrogenase [NAD(+)], cytoplasmic (GPD1)
2. Isododecanoyl-CoA + Glycerol 3-phosphate => Coenzyme A + LPA(i-12:0/0:0); enzyme: Glycerol-3-phosphate acyltransferase 1, mitochondrial (GPAM)
3. LPA(i-12:0/0:0) + Isotetracosanoyl-CoA => Coenzyme A + PA(i-12:0/i-24:0); enzyme: 1-acyl-sn-glycerol-3-phosphate acyltransferase epsilon (AGPAT5)
4. PA(i-12:0/i-24:0) + Cytidine triphosphate => CDP-DG(i-12:0/i-24:0) + Pyrophosphate; enzyme: Phosphatidate cytidylyltransferase 2 (CDS2); EC 2.7.7.41
5. CDP-DG(i-12:0/i-24:0) + Glycerol 3-phosphate => Cytidine monophosphate + PGP(i-12:0/i-24:0); enzyme: CDP-diacylglycerol--glycerol-3-phosphate 3-phosphatidyltransferase, mitochondrial (PGS1); EC 2.7.8.5
6. Water + PGP(i-12:0/i-24:0) => PG(i-12:0/i-24:0) + Phosphate; enzyme: Phosphatidylglycerophosphatase and protein-tyrosine phosphatase 1 (PTPMT1)
7. PG(i-12:0/i-24:0) + CDP-DG(18:2(9Z,11Z)/i-24:0) => Cytidine monophosphate + CL(i-12:0/i-24:0/18:2(9Z,11Z)/i-24:0); enzyme: Cardiolipin synthase (CRLS1)

Linked pathways:
Glycolysis via Dihydroxyacetone phosphate

Proteins:
Phosphatidate cytidylyltransferase 2 (CDS2, O95674); Cardiolipin synthase (CRLS1, Q9UJA2); CDP-diacylglycerol--glycerol-3-phosphate 3-phosphatidyltransferase, mitochondrial (PGS1, Q32NB8); Glycerol-3-phosphate acyltransferase 1, mitochondrial (GPAM, Q9HCL2); Glycerol-3-phosphate dehydrogenase [NAD(+)], cytoplasmic (GPD1, P21695); Phosphatidylglycerophosphatase and protein-tyrosine phosphatase 1 (PTPMT1, Q8WUK0); 1-acyl-sn-glycerol-3-phosphate acyltransferase epsilon (AGPAT5, Q9NUQ2)

Metabolites:
CDP-DG(18:2(9Z,11Z)/i-24:0); CDP-DG(i-12:0/i-24:0); CL(i-12:0/i-24:0/18:2(9Z,11Z)/i-24:0); Coenzyme A; Cytidine monophosphate; Cytidine triphosphate; Dihydroxyacetone phosphate; Glycerol 3-phosphate; Hydrogen Ion; Isododecanoyl-CoA; Isotetracosanoyl-CoA; LPA(i-12:0/0:0); NAD; NADH; PA(i-12:0/i-24:0); PG(i-12:0/i-24:0); PGP(i-12:0/i-24:0); Phosphate; Pyrophosphate; Water

References:
PMID 16678169, PMID 21173190, PMID 22409430, PMID 18238778, PMID 16460752, PMID 24549054, PMID 7772607, PMID 14702039, PMID 17974005